Methane metabolism in Empedobacter brevis NBRC 14943 = ATCC 43319
Subsystem of 1218108.3 (emmamglass/ProbioticsAndWomensHealth), a genome-scale metabolic model of Empedobacter brevis NBRC 14943 = ATCC 43319. It holds 9 reactions and 11 genes.
The model file names no subsystems; reactions are grouped by the subsystem or pathway that their identifiers have in BiGG, VMH, KEGG or MetaCyc, so a group may be only a fragment of its pathway.
Identifiers like aji:C0Z10_10315 are KEGG genes, often of other species, which seem to stand in for this genome's matching genes.

- H4MPT + L-Serine ⇌ 5,10-Methylenetetrahydromethanopterin + H2O + Glycine in the cytosol. 5,10-methylenetetrahydromethanopterin:glycine hydroxymethyltransferase (EC 2.1.2.-, 2.1.2.1), encoded by aji:C0Z10_10315 or ebv:F0358_06730.
- Glycerone-phosphate + Glyceraldehyde3-phosphate ⇌ D-fructose-1,6-bisphosphate in the cytosol. Fructose-Bisphosphate Aldolase, Putative (EC 4.1.2.13), encoded by ebv:F0358_07805.
- ATP + D-fructose-6-phosphate ⇌ ADP + H+ + D-fructose-1,6-bisphosphate in the cytosol. Phosphofructokinase (EC 2.7.1.11), encoded by ebv:F0358_11030.
- H2O + D-fructose-1,6-bisphosphate ⇌ Phosphate + D-fructose-6-phosphate in the cytosol. Fructose-1,6-Bisphosphatase, Putative / D-Fructose-1,6-Bisphosphate 1-Phosphohydrolase, Putative / Fbpase, Putative (EC 3.1.3.11), encoded by ebv:F0358_03610.
- Methanamine + L-Glutamate ⇌ N-Methyl-L-glutamate + NH3 in the cytosol. Methylamine:L-glutamate N-methyltransferase (EC 2.1.1.21), encoded by vow:A9237_21850.
- CoM-S-S-CoB + Dihydromethanophenazine ⇌ HTP + Methanophenazine + CoM in the cytosol. Coenzyme B:coenzyme M:methanophenazine oxidoreductase (EC 1.8.98.1), encoded by ebv:F0358_08550 or dti:Desti_5348.
- S-Formylglutathione + H2O ⇌ GSH + Formate + H+ in the cytosol. S-FORMYLGLUTATHIONE-HYDROLASE-RXN (EC 3.1.2.12), encoded by this:HZT40_21350.
- GSH + Formaldehyde ⇌ S-(Hydroxymethyl)glutathione in the cytosol. S-(Hydroxymethyl)Glutathione Synthase (EC 4.4.1.22), encoded by mamo:A6B35_25035.
- NADP + Formate → NADPH + CO2 in the cytosol. Formate dehydrogenase (NADP+) (EC 1.17.1.10, 1.2.1.43), encoded by gem:GM21_0673.